One subsystem of Microcystis_aeruginosa_DIANCHI905_net_KBase_model (jackmeersman/ComputationalBiologyResearch), a genome-scale metabolic model of Microcystis aeruginosa FACHB-905 = DIANCHI905: 8 reactions and 4 genes.
The model file names no subsystems; reactions are grouped by the subsystem or pathway that their identifiers have in BiGG, VMH, KEGG or MetaCyc, so a group may be only a fragment of its pathway.

1. rxn04723, EC 1.2.1.-
   H2O + NAD + 3-Methylsalicylaldehyde ⇌ NADH + 2 H+ + 3-Methylsalicylate  (cytosol_0)
   Genes: kb|g.25797.CDS.2349

2. 3E 4 2 hydroxyphenyl 2 oxobut 3 enoate hydro lyase, EC 4.1.2.45, 4.2.1.-
   Pyruvate + Salicylaldehyde ⇌ H2O + trans-O-Hydroxybenzylidenepyruvate  (cytosol_0)
   Genes: kb|g.25797.CDS.3839

3. 2 naphthylmethanol NAD oxidoreductase, EC 1.1.1.1
   NAD + (2-Naphthyl)methanol ⇌ NADH + H+ + 2-Naphthaldehyde  (cytosol_0)
   Genes: kb|g.25797.CDS.1186 or kb|g.25797.CDS.4859

4. rxn04737, EC 1.2.1.-
   H2O + NAD + 2-Naphthaldehyde ⇌ NADH + 2 H+ + 2-Naphthoic acid  (cytosol_0)
   Genes: kb|g.25797.CDS.2349

5. salicylaldehyde:NAD+ oxidoreductase, EC 1.2.1.-, 1.2.1.65
   H2O + NAD + Salicylaldehyde ⇌ NADH + 2 H+ + SALC  (cytosol_0)
   Genes: kb|g.25797.CDS.2349

6. 1 hydroxymethylnaphthalene NAD oxidoreductase, EC 1.1.1.1
   NAD + 1-Naphthalenemethanol ⇌ NADH + H+ + 1-Naphthaldehyde  (cytosol_0)
   Genes: kb|g.25797.CDS.4859 or kb|g.25797.CDS.1186

7. rxn04727, EC 1.2.1.-
   H2O + NAD + 1-Naphthaldehyde ⇌ NADH + 2 H+ + 1-Naphthoic acid  (cytosol_0)
   Genes: kb|g.25797.CDS.2349

8. rxn04744, EC 1.2.1.-
   H2O + NAD + 4-Hydroxymethylsalicylaldehyde ⇌ NADH + 2 H+ + 4-Hydroxymethylsalicylate  (cytosol_0)
   Genes: kb|g.25797.CDS.2349

Genes: kb|g.25797.CDS.2349, kb|g.25797.CDS.3839, kb|g.25797.CDS.1186, kb|g.25797.CDS.4859

Subsystem: Naphthalene degradation